Phosphatidylethanolamine Biosynthesis PE(22:0/20:4(5Z,8Z,11Z,14Z)-OH(19S)) (SMP0127550, PW129169)

Organism: Homo sapiens
Category: Metabolite Pathway / Metabolic

Summary:
Phosphatidylethanolamines (PE) are a class of phospholipids that incorporate a phosphoric acid headgroup into a diacylglycerol backbone. They are the second most abundant phospholipid in eukaryotic cell membranes, and contrary to phosphatidylcholine, it is concentrated with phosphatidylserine in the cell membrane's inner leaflet. In Homo sapiens, there exist two phosphatidylethanolamine biosynthesis pathways. In the visualization, all enzymes that are dark green in colour are membrane-localized. The first pathway synthesizes phosphatidylethanolamine from ethanolamine via the Kennedy pathway. First, the cytosol-localized enzyme choline/ethanolamine kinase catalyzes the conversion of choline into phosphocholine. Second, choline-phosphate cytidylyltransferase, localized to the endoplasmic reticulum membrane, catalyzes the conversion of phosphocholine to CDP-choline. Last, choline/ethanolaminephosphotransferase catalyzes phosphatidylcholine biosynthesis from CDP-choline. It requires either magnesium or manganese ions as cofactors. Phosphatidylethanolamine is also synthesized from phosphatidylserine at the mitochondrial inner membrane by phosphatidylserine decarboxylase. Phosphatidylserine, itself, is synthesized using a base-exchange reaction with phosphatidylcholine. This reaction is catalyzed by phosphatidylserine synthase which is located in the endoplasmic reticulum membrane.

Proteins:
Choline/ethanolamine kinase (CHKB, Q9Y259); Ethanolamine-phosphate cytidylyltransferase (PCYT2, Q99447); PhosphatidylSerine SYnthase; Choline/EthanolaminePhosphoTransferase

Genes in the diagram:
CHKA, PTDSS1, PISD, CEPT1

Metabolites:
Adenosine diphosphate; Adenosine triphosphate; Carbon dioxide; CDP-ethanolamine; Choline; Cytidine monophosphate; Cytidine triphosphate; Ethanolamine; Hydrogen Ion; L-Serine; O-Phosphoethanolamine; Phosphatidylcholine; Pyrophosphate

Reactions among these elements:
1. Ethanolamine + Adenosine triphosphate => O-Phosphoethanolamine + Adenosine diphosphate + Hydrogen Ion; catalysed by Choline/ethanolamine kinase (CHKA)
2. Cytidine triphosphate + O-Phosphoethanolamine => Pyrophosphate + CDP-ethanolamine; catalysed by Ethanolamine-phosphate cytidylyltransferase (PCYT2)

References:
PMID 22791820, PMID 10893425, PMID 19915674, PMID 1618328, PMID 16554811, PMID 15489334, PMID 9083101, PMID 14702039